Organism: Saccharomyces cerevisiae S288C
Source: YMDB

Reactions of these enzymes among the pathway's metabolites:
1. PA(15:1(11Z)/16:0) + Hydrogen Ion + Cytidine triphosphate => Pyrophosphate + CDP-DG(15:1(11Z)/16:0); enzyme: Phosphatidate cytidylyltransferase (CDS1), Phosphatidate cytidylyltransferase, mitochondrial (TAM41)
2. CDP-DG(15:1(11Z)/16:0) + Glycerol 3-phosphate => PGP(15:1(11Z)/16:0) + Hydrogen Ion + Cytidine monophosphate; enzyme: CDP-diacylglycerol--glycerol-3-phosphate 3-phosphatidyltransferase (PGS1)
3. PGP(15:1(11Z)/16:0) + Water => Phosphate + PG(15:1(11Z)/16:0); enzyme: Phosphatidylglycerophosphatase GEP4, mitochondrial (GEP4)
4. PG(15:1(11Z)/16:0) + CDP-DG(18:1(9Z)/23:1(9Z)) => Cytidine monophosphate + Hydrogen Ion + CL(15:1(11Z)/16:0/18:1(9Z)/23:1(9Z)); enzyme: Cardiolipin synthase (CRD1)
5. CL(15:1(11Z)/16:0/18:1(9Z)/23:1(9Z)) => 1-MLCL(0:0/16:0/16:0/16:0); enzyme: Cld1p (N1P9W4)
6. 2-MLCL(16:0/16:0/16:0/0:0) => CL(15:1(11Z)/16:0/18:1(9Z)/23:1(9Z)); enzyme: Taz1p (N1NWI7)

Proteins:
Probable 1-acyl-sn-glycerol-3-phosphate acyltransferase (SLC1, YDL052C, P33333); Glycerol-3-phosphate O-acyltransferase 1 (GPT1, YBL011W, P32784); Glycerol-3-phosphate O-acyltransferase 2 (GPT2, YKR067W, P36148); Lysophospholipid acyltransferase (ALE1, YOR175C, Q08548); CDP-diacylglycerol--glycerol-3-phosphate 3-phosphatidyltransferase (PGS1, YCL004W, P25578); Phosphatidate cytidylyltransferase (CDS1, YBR029C, P38221); Cardiolipin synthase (CRD1, YDL142C, Q07560); Lipase 5 (TGL5, YOR081C, Q12043); Lipase 4 (TGL4, YKR089C, P36165); Phosphatidylglycerophosphatase GEP4, mitochondrial (GEP4, YHR100C, P38812); Taz1p (N1NWI7); Cld1p (N1P9W4); Mitochondrial distribution and morphology protein 35 (MDM35, YKL053C-A, O60200); Mitochondrial distribution and morphology protein 10 (MDM10, YAL010C, P18409); Maintenance of mitochondrial morphology protein 1 (MMM1, YLL006W, P41800); Mitochondrial distribution and morphology protein 34 (MDM34, YGL219C, P53083); Phosphatidate cytidylyltransferase, mitochondrial (TAM41, YGR046W, P53230); Protein UPS1, mitochondrial (UPS1, YLR193C, Q05776); Lysophosphatidic acid:oleoyl-CoA acyltransferase 1 (LOA1, YPR139C, Q06508); Mitochondrial distribution and morphology protein 12 (MDM12, YOL009C, Q92328)

Metabolites:
Coenzyme A; Glycerol 3-phosphate; Pyrophosphate; LPA(16:0/0:0); Cytidine triphosphate; Palmityl-CoA; Dihydroxyacetone phosphate; Cytidine monophosphate; NADPH; NADP; hexadec-2-enoyl-CoA; palmitoyl-CoA; hydron; water; phosphate; PA(16:0/16:1(9Z)); CL(15:1(11Z)/16:0/18:1(9Z)/23:1(9Z)); 1-MLCL(0:0/16:0/16:0/16:0); 2-MLCL(16:0/16:0/16:0/0:0); CDP-DG(15:1(11Z)/16:0); CDP-DG(18:1(9Z)/23:1(9Z)); PA(15:1(11Z)/16:0); PGP(15:1(11Z)/16:0); PG(15:1(11Z)/16:0); Glycerone phosphate

Pathway: Cardiolipin Biosynthesis CL(15:1(11Z)/16:0/18:1(9Z)/23:1(9Z)) (PW012041)